Lactobacillus johnsonii N6.2 (Tjmoutinho/Lactobacillus): Purine metabolism
Organism: Lactobacillus johnsonii N6.2
36 reactions and 25 genes.
The model file names no subsystems; reactions are grouped by the subsystem or pathway that their identifiers have in BiGG, VMH, KEGG or MetaCyc, so a group may be only a fragment of its pathway.

1. ATP phosphohydrolase (protein-secreting), EC 3.6.1.15, 3.6.1.3, 3.6.1.5
   H2O + ATP => ADP + Phosphate + H+  (cytosol)
   Genes: 1408186_._3_._peg_._1565

2. guanosine-3',5'-bis(diphosphate) 3'-diphosphohydrolase, EC 3.1.7.2
   H2O + Guanosine 3',5'-bis(diphosphate) => PPi + GDP  (cytosol)
   Genes: 1408186_._3_._peg_._809

3. ATP:AMP phosphotransferase, EC 2.7.4.3
   ATP + AMP + H+ <=> 2 ADP  (cytosol)
   Genes: 1408186_._3_._peg_._320

4. 2'-Deoxyguanosine 5'-triphosphate:oxydized-thioredoxin 2'-oxidoreductase, EC 1.17.4.2
   GTP + trdrd => H2O + dGTP + trdox  (cytosol)
   Genes: 1408186_._3_._peg_._147

5. ATP:deoxyguanosine 5'-phosphotransferase, EC 2.7.1.113
   ATP + Deoxyguanosine <=> ADP + H+ + dGMP  (cytosol)
   Genes: ((1408186_._3_._peg_._1740 or 1408186_._3_._peg_._1741) and (1408186_._3_._peg_._1740 or 1408186_._3_._peg_._1741)) or (1408186_._3_._peg_._1740 or 1408186_._3_._peg_._1741)

6. ATP:(d)GMP phosphotransferase, EC 2.7.4.12, 2.7.4.8
   ATP + H+ + dGMP <=> ADP + dGDP  (cytosol)
   Genes: 1408186_._3_._peg_._702 or 1408186_._3_._peg_._702

7. Adenosine ribohydrolase, EC 3.2.2.1, 3.2.2.7, 3.2.2.8
   H2O + Adenosine <=> D-Ribose + Adenine  (cytosol)
   Genes: 1408186_._3_._peg_._1070

8. Xanthosine ribohydrolase, EC 3.2.2.1, 3.2.2.8
   H2O + Xanthosine <=> D-Ribose + XAN  (cytosol)
   Genes: 1408186_._3_._peg_._1070

9. Inosine ribohydrolase, EC 3.2.2.1, 3.2.2.2, 3.2.2.8
   H2O + Inosine <=> D-Ribose + HYXN  (cytosol)
   Genes: 1408186_._3_._peg_._1070

10. Guanosine ribohydrolase, EC 3.2.2.1, 3.2.2.8
   H2O + Guanosine <=> D-Ribose + Guanine  (cytosol)
   Genes: 1408186_._3_._peg_._1070

11. GMP:diphosphate 5-phospho-alpha-D-ribosyltransferase, EC 2.4.2.22, 2.4.2.7, 2.4.2.8
   PRPP + Guanine => PPi + H+ + GMP  (cytosol)
   Genes: 1408186_._3_._peg_._500 or 1408186_._3_._peg_._620

12. inosine-5'-phosphate:NADP+ oxidoreductase (aminating), EC 1.6.6.8, 1.7.1.7
   NADPH + 2 H+ + GMP => NADP + NH3 + IMP  (cytosol)
   Genes: 1408186_._3_._peg_._410

13. IMP:L-aspartate ligase (GDP-forming), EC 6.3.4.4
   GTP + L-Aspartate + IMP => Phosphate + GDP + 2 H+ + Adenylosuccinate  (cytosol)
   Genes: 1408186_._3_._peg_._411

14. N6-(1,2-dicarboxyethyl)AMP AMP-lyase (fumarate-forming), EC 4.3.2.2
   Adenylosuccinate <=> AMP + Fumarate  (cytosol)
   Genes: 1408186_._3_._peg_._412 or 1408186_._3_._peg_._412

15. 1-(5'-Phosphoribosyl)-5-amino-4-(N-succinocarboxamide)-imidazole AMP-lyase, EC 4.3.2.2
   SAICAR <=> H+ + Fumarate + AICAR  (cytosol)
   Genes: 1408186_._3_._peg_._412 or 1408186_._3_._peg_._412

16. IMP:NAD+ oxidoreductase, EC 1.1.1.205
   H2O + NAD + IMP <=> NADH + H+ + XMP  (cytosol)
   Genes: 1408186_._3_._peg_._47

17. Xanthosine-5'-phosphate:L-glutamine amido-ligase (AMP-forming), EC 6.3.5.2
   H2O + ATP + L-Glutamine + XMP => PPi + AMP + L-Glutamate + 3 H+ + GMP  (cytosol)

18. ATP:GMP phosphotransferase, EC 2.7.4.8
   ATP + H+ + GMP <=> ADP + GDP  (cytosol)
   Genes: 1408186_._3_._peg_._702 or 1408186_._3_._peg_._702

19. Guanine aminohydrolase, EC 3.5.4.3
   H2O + H+ + Guanine => NH3 + XAN  (cytosol)
   Genes: 1408186_._3_._peg_._1370

20. XMP:pyrophosphate phosphoribosyltransferase, EC 2.4.2.22, 2.4.2.8
   PRPP + XAN => PPi + H+ + XMP  (cytosol)
   Genes: (1408186_._3_._peg_._500 or 1408186_._3_._peg_._620) or 1408186_._3_._peg_._241

21. IMP:diphosphate phospho-D-ribosyltransferase, EC 2.4.2.8
   PRPP + HYXN => PPi + H+ + IMP  (cytosol)
   Genes: 1408186_._3_._peg_._500 or 1408186_._3_._peg_._620

22. AMP:diphosphate phospho-D-ribosyltransferase, EC 2.4.2.7, 2.4.2.8
   PRPP + Adenine => PPi + AMP + H+  (cytosol)
   Genes: 1408186_._3_._peg_._775

23. ADPribose ribophosphohydrolase, EC 3.6.1.-, 3.6.1.13, 3.6.1.21
   H2O + ADPribose => AMP + 2 H+ + ribose-5-phosphate  (cytosol)
   Genes: 1408186_._3_._peg_._1150 or 1408186_._3_._peg_._904

24. ATP:deoxyadenosine 5'-phosphotransferase, EC 2.7.1.76
   ATP + Deoxyadenosine <=> ADP + H+ + dAMP  (cytosol)
   Genes: (1408186_._3_._peg_._1740 or 1408186_._3_._peg_._1741) and (1408186_._3_._peg_._1740 or 1408186_._3_._peg_._1741)

25. ATP:dAMP phosphotransferase, EC 2.7.4.11, 2.7.4.3
   ATP + H+ + dAMP <=> ADP + dADP  (cytosol)
   Genes: 1408186_._3_._peg_._320

26. 2'-Deoxyadenosine 5'-diphosphate:oxidized-thioredoxin 2'-oxidoreductase, EC 1.17.4.1
   ADP + trdrd => H2O + dADP + trdox  (cytosol)
   Genes: 1408186_._3_._peg_._1590

27. ATP:GTP 3'-diphosphotransferase, EC 2.7.6.5
   ATP + GTP <=> AMP + 2 H+ + Guanosine 5'-triphosphate,3'-diphosphate  (cytosol)
   Genes: 1408186_._3_._peg_._809 or (1408186_._3_._peg_._1315 or 1408186_._3_._peg_._638)

28. 2',3'-Cyclic AMP 3'-nucleotidohydrolase, EC 3.1.4.16
   H2O + 2',3'-Cyclic AMP => H+ + 3'-AMP  (cytosol)
   Genes: 1408186_._3_._peg_._1062

29. 2',3'-Cyclic GMP 3'-nucleotidohydrolase, EC 3.1.4.16
   H2O + 2',3'-Cyclic GMP => H+ + Gp  (cytosol)
   Genes: 1408186_._3_._peg_._1062

30. ATP:adenosine 5'-phosphotransferase, EC 2.7.1.20, 2.7.1.74
   ATP + Adenosine <=> ADP + AMP + H+  (cytosol)
   Genes: 1408186_._3_._peg_._1385

31. 2'-Deoxyguanosine 5'-diphosphate:oxidized-thioredoxin 2'-oxidoreductase, EC 1.17.4.1
   GDP + trdrd => H2O + dGDP + trdox  (cytosol)
   Genes: 1408186_._3_._peg_._1590

32. 5-Hydroxyisourate amidohydrolase, EC 3.5.2.17
   H2O + 5-Hydroxyisourate => H+ + 5-Hydroxy-2-oxo-4-ureido-2,5-dihydro-1H-imidazole-5-carboxylate  (cytosol)
   Genes: 1408186_._3_._peg_._865

33. rxn04457
   5-Hydroxy-2-oxo-4-ureido-2,5-dihydro-1H-imidazole-5-carboxylate => CO2 + (R)-Allantoin  (cytosol)

34. Deoxyadenosine aminohydrolase, EC 3.5.4.4
   H2O + H+ + Deoxyadenosine => NH3 + Deoxyinosine  (cytosol)
   Genes: 1408186_._3_._peg_._1370

35. Adenosine aminohydrolase, EC 3.5.4.4
   H2O + H+ + Adenosine <=> NH3 + Inosine  (cytosol)
   Genes: 1408186_._3_._peg_._1370

36. 2'-Deoxyadenosine 5'-triphosphate:oxydized-thioredoxin 2'-oxidoreductase, EC 1.17.4.2
   ATP + trdrd => H2O + dATP + trdox  (cytosol)
   Genes: 1408186_._3_._peg_._147

Genes: 1408186_._3_._peg_._500, 1408186_._3_._peg_._620, 1408186_._3_._peg_._1565, 1408186_._3_._peg_._412, 1408186_._3_._peg_._809, 1408186_._3_._peg_._410, 1408186_._3_._peg_._320, 1408186_._3_._peg_._147, 1408186_._3_._peg_._1740, 1408186_._3_._peg_._1741, 1408186_._3_._peg_._1070, 1408186_._3_._peg_._775, 1408186_._3_._peg_._411, 1408186_._3_._peg_._702, 1408186_._3_._peg_._241, 1408186_._3_._peg_._1150, 1408186_._3_._peg_._904, 1408186_._3_._peg_._1590, 1408186_._3_._peg_._1315, 1408186_._3_._peg_._638, 1408186_._3_._peg_._1062, 1408186_._3_._peg_._47, 1408186_._3_._peg_._1385, 1408186_._3_._peg_._865, 1408186_._3_._peg_._1370